One subsystem of AGORA2 Staphylococcus lugdunensis N920143, a genome-scale metabolic model of Staphylococcus lugdunensis N920143, version 2.01: 7 reactions and 11 genes.

- H2O + O-Phospho-4-hydroxy-L-threonine -> 4-Hydroxy-L-threonine + phosphate in the cytosol. 4-Hydroxy-L-threonine synthase (EC 4.2.3.1), encoded by thrC [WP_002459218.1] or SLUG_RS07890.
- D-Erythrose 4-phosphate + H2O + NAD+ <-> 4-Phospho-D-erythronate + 2 H+ + NADH in the cytosol. Erythrose 4-phosphate dehydrogenase (EC 1.2.1.72), encoded by 1034809.4.2018.peg.
- 4-Phospho-D-erythronate + NAD+ <-> H+ + NADH + 2-Oxo-3-hydroxy-4-phosphobutanoate in the cytosol. Erythronate 4-phosphate (4per) dehydrogenase (EC 1.1.1.290), encoded by 1034809.4.1093_4.peg or 1034809.4.1191_4.peg or 1034809.4.715_4.peg.
- Glyceraldehyde 3-phosphate + L-glutamine + D-ribulose 5-phosphate(2-) -> L-glutamate + 3 H2O + H+ + phosphate + Pyridoxal 5-phosphate in the cytosol. Pyridoxine biosynthesis glutamine amidotransferase (EC 2.4.2.-), encoded by SLUG_RS11495 or SLUG_RS11500.
- ATP + Pyridoxamine -> ADP + H+ + Pyridoxamine 5-phosphate in the cytosol. Pyridoxamine Kinase (EC 2.7.1.35), encoded by thrB [WP_002478247.1] or SLUG_RS07885.
- ATP + Pyridoxal -> ADP + H+ + Pyridoxal 5-phosphate in the cytosol. Pyridoxal Kinase (EC 2.7.1.35), encoded by 1034809.4.2213_12.peg.
- ATP + Pyridoxine -> ADP + H+ + Pyridoxine 5-phosphate in the cytosol. Pyridoxine Kinase (EC 2.7.1.35), encoded by thrB [WP_002478247.1] or SLUG_RS07885.

Subsystem: Vitamin B6 metabolism